sphingolipid biosynthesis (yeast) in Ectocarpus
Subsystem of fwgem Ectocarpus sp6 SP, a genome-scale metabolic model of Ectocarpus. It holds 4 reactions and 5 genes.

reaction | equation | compartment | EC | gene rule | PMID
RXN-20396 | stearoyl-CoA + L-serine + H+ -> C20 3-dehydrosphinganine + CO2 + coenzyme A | cytosol | - | (Ecto_sp6_S_contig115_1697_1) or (Ecto_sp6_S_contig7_15917_1) or (Ecto_sp6_S_contig7_15918_1) | -
RXN-12642 | C20 3-dehydrosphinganine + NADPH + H+ -> C20 sphinganine + NADP+ | cytosol | - | (Ecto_sp6_S_contig4_11393_1) or (Ecto_sp6_S_contig8_17167_1) | -
SERINE-C-PALMITOYLTRANSFERASE-RXN: Palmitoyl-CoA:L-serine C-palmitoyltransferase (decarboxylating) | palmitoyl-CoA + L-serine + H+ -> 3-dehydrosphinganine + CO2 + coenzyme A | cytosol | - | (Ecto_sp6_S_contig115_1697_1) or (Ecto_sp6_S_contig7_15917_1) or (Ecto_sp6_S_contig7_15918_1) | -
3-DEHYDROSPHINGANINE-REDUCTASE-RXN: Sphinganine:NADP+ 3-oxidoreductase | 3-dehydrosphinganine + NADPH + H+ -> sphinganine + NADP+ | cytosol | - | (Ecto_sp6_S_contig4_11393_1) or (Ecto_sp6_S_contig8_17167_1) | -

Genes: Ecto_sp6_S_contig4_11393_1, Ecto_sp6_S_contig8_17167_1, Ecto_sp6_S_contig115_1697_1, Ecto_sp6_S_contig7_15917_1, Ecto_sp6_S_contig7_15918_1